TCA cycle I (prokaryotic) in Brevibacterium linens
Subsystem of Brevibacterium_linens_Metacyc (JunGeng/Microbiota-D3), a genome-scale metabolic model of Brevibacterium linens. It holds 9 reactions and 11 genes.

- (S)-malate <-> fumarate + H2O in the system. fumarase;fumarate hydratase;fumarase C;fumarase A;fumarase B (EC 4.2.1.2), encoded by WP_062861440.1.
- ETR-Quinones + succinate -> ETR-Quinols + fumarate in the system. succinate dehydrogenase (quinone) (EC 1.3.5.1), encoded by WP_062862060.1.
- ATP + coenzyme A + succinate <-> ADP + phosphate + succinyl-CoA in the system. succinyl-CoA synthetase (ADP-forming);succinate-CoA ligase;Succinyl-CoA ligase;succinyl-CoA ligase (EC 6.2.1.5), encoded by WP_039209737.1 or WP_062862054.1.
- ETR-Quinones + (S)-malate -> ETR-Quinols + oxaloacetate in the system. malate:quinone oxidoreductase (EC 1.1.5.4), encoded by WP_039207885.1.
- acetyl-CoA + oxaloacetate + H2O -> citrate + coenzyme A + H+ in the system. citrate synthase (EC 2.3.3.16, 2.3.3.1), encoded by WP_039210573.1 or WP_062861260.1.
- citrate <-> cis-aconitate + H2O in the system. citrate hydro-lyase;citrate dehydratase;citrate hydro-lyase (cis-aconitate-forming);aconitase;aconitate hydratase;Cytoplasmic aconitate hydratase, encoded by WP_062860973.1 or WP_062861796.1.
- cis-aconitate + H2O <-> D-threo-isocitrate in the system. D-threo-isocitrate hydro-lyase (cis-aconitate-forming);aconitate hydratase;aconitase, encoded by WP_062860973.1 or WP_062861796.1.
- NADP+ + D-threo-isocitrate <-> 2-oxoglutarate + CO2 + NADPH in the system. isocitrate dehydrogenase;NADP-dependent isocitrate dehydrogenase;NADP+-dependent isocitrate dehydrogenase (EC 1.1.1.42), encoded by WP_062861510.1.
- 2-oxoglutarate + coenzyme A + NAD+ -> CO2 + NADH + succinyl-CoA in the system. 2-ketoglutarate dehydrogenase;dihydrolipoamide dehydrogenase;2-oxoglutarate dehydrogenase, encoded by WP_062861632.1.

Genes: WP_062861440.1, WP_039210573.1, WP_062861260.1, WP_062860973.1, WP_062861796.1, WP_062861632.1, WP_062861510.1, WP_062862060.1, WP_039209737.1, WP_062862054.1, WP_039207885.1